Pathway: Biosynthesis of nucleotide sugars - Pseudomonas cremoricolorata
KEGG pathway psw01250
Organism: Pseudomonas cremoricolorata (Prokaryotes > Bacteria > other Gammaproteobacteria > Pseudomonas)
The steps and any description are KEGG's general ones. This genome's genes are matched to them by orthology.
Only part of this genome's gene assignments is listed here.
Class: Pathway map

## UDP-MurNAc biosynthesis, Fru-6P => UDP-MurNAc (module M00995, complete in this genome)
(1) D-Fructose 6-phosphate => D-Glucosamine 6-phosphate. L-Glutamine + D-Fructose 6-phosphate <=> L-Glutamate + D-Glucosamine 6-phosphate (R00768, EC 2.6.1.16). Catalysed by glutamine---fructose-6-phosphate transaminase (isomerizing): LK03_06130.
(2) D-Glucosamine 6-phosphate => alpha-D-Glucosamine 1-phosphate. alpha-D-Glucosamine 1-phosphate <=> D-Glucosamine 6-phosphate (R02060, EC 5.4.2.10). Catalysed by phosphoglucosamine mutase: glmM (LK03_02615).
(3) alpha-D-Glucosamine 1-phosphate => N-Acetyl-alpha-D-glucosamine 1-phosphate. Acetyl-CoA + alpha-D-Glucosamine 1-phosphate <=> CoA + N-Acetyl-alpha-D-glucosamine 1-phosphate (R05332, EC 2.3.1.157). Catalysed by bifunctional UDP-N-acetylglucosamine pyrophosphorylase / glucosamine-1-phosphate N-acetyltransferase: glmU (LK03_06140).
(4) N-Acetyl-alpha-D-glucosamine 1-phosphate => UDP-N-acetyl-alpha-D-glucosamine. UTP + N-Acetyl-alpha-D-glucosamine 1-phosphate <=> Diphosphate + UDP-N-acetyl-alpha-D-glucosamine (R00416, EC 2.7.7.23). Catalysed by bifunctional UDP-N-acetylglucosamine pyrophosphorylase / glucosamine-1-phosphate N-acetyltransferase: glmU.
(5) UDP-N-acetyl-alpha-D-glucosamine => UDP-N-acetyl-3-(1-carboxyvinyl)-D-glucosamine. Phosphoenolpyruvate + UDP-N-acetyl-alpha-D-glucosamine <=> UDP-N-acetyl-3-(1-carboxyvinyl)-D-glucosamine + Orthophosphate (R00660, EC 2.5.1.7). Catalysed by UDP-N-acetylglucosamine 1-carboxyvinyltransferase: LK03_01570.
(6) UDP-N-acetyl-3-(1-carboxyvinyl)-D-glucosamine => UDP-N-acetylmuramate. UDP-N-acetylmuramate + NAD+ <=> UDP-N-acetyl-3-(1-carboxyvinyl)-D-glucosamine + NADH + H+ (R03191, EC 1.3.1.98). Catalysed by UDP-N-acetylmuramate dehydrogenase: LK03_20975. Alternatively: UDP-N-acetylmuramate + NADP+ <=> UDP-N-acetyl-3-(1-carboxyvinyl)-D-glucosamine + NADPH + H+ (R03192, EC 1.3.1.98). Catalysed by UDP-N-acetylmuramate dehydrogenase: LK03_20975.

## CMP-KDO biosynthesis, ribulose-5P => CMP-KDO (module M00063, complete in this genome)
(1) D-Ribulose 5-phosphate => D-Arabinose 5-phosphate. D-Arabinose 5-phosphate <=> D-Ribulose 5-phosphate (R01530, EC 5.3.1.13). Catalysed by arabinose-5-phosphate isomerase: LK03_01605, LK03_21365.
(2) D-Arabinose 5-phosphate => 3-Deoxy-D-manno-octulosonate 8-phosphate. 3-Deoxy-D-manno-octulosonate 8-phosphate + Orthophosphate <=> Phosphoenolpyruvate + D-Arabinose 5-phosphate + H2O (R03254, EC 2.5.1.55). Catalysed by 2-dehydro-3-deoxyphosphooctonate aldolase (KDO 8-P synthase): LK03_21335.
(3) 3-Deoxy-D-manno-octulosonate 8-phosphate => 3-Deoxy-D-manno-octulosonate. 3-Deoxy-D-manno-octulosonate 8-phosphate + H2O <=> 3-Deoxy-D-manno-octulosonate + Orthophosphate (R03350, EC 3.1.3.45). Catalysed by 3-deoxy-D-manno-octulosonate 8-phosphate phosphatase (KDO 8-P phosphatase): LK03_21340.
(4) 3-Deoxy-D-manno-octulosonate => CMP-3-deoxy-D-manno-octulosonate. CTP + 3-Deoxy-D-manno-octulosonate <=> Diphosphate + CMP-3-deoxy-D-manno-octulosonate (R03351, EC 2.7.7.38). Catalysed by 3-deoxy-manno-octulosonate cytidylyltransferase (CMP-KDO synthetase): LK03_20985.

## dTDP-L-Rha biosynthesis, Glc-1P => dTDP-L-Rha (module M00793, complete in this genome)
(1) D-Glucose 1-phosphate => dTDP-glucose. dTTP + D-Glucose 1-phosphate <=> Diphosphate + dTDP-glucose (R02328, EC 2.7.7.24). Catalysed by glucose-1-phosphate thymidylyltransferase: LK03_11950.
(2) dTDP-glucose => dTDP-4-oxo-6-deoxy-D-glucose. dTDP-glucose <=> dTDP-4-oxo-6-deoxy-D-glucose + H2O (R06513, EC 4.2.1.46). Catalysed by dTDP-glucose 4,6-dehydratase: LK03_11940.
(3) dTDP-4-oxo-6-deoxy-D-glucose <=> dTDP-4-dehydro-beta-L-rhamnose (R06514, EC 5.1.3.13). Catalysed by dTDP-4-dehydrorhamnose 3,5-epimerase: LK03_11990.
(4) dTDP-4-dehydro-beta-L-rhamnose => dTDP-L-rhamnose. dTDP-L-rhamnose + NADP+ <=> dTDP-4-dehydro-beta-L-rhamnose + NADPH + H+ (R02777, EC 1.1.1.133). Catalysed by dTDP-4-dehydrorhamnose reductase: LK03_07950, LK03_11945.

## UDP-MurNAc biosynthesis, anhMurNAc => UDP-MurNAc (module M00996, complete in this genome)
(1) 1,6-Anhydro-N-acetyl-beta-muramate => N-Acetylmuramic acid 6-phosphate. ATP + 1,6-Anhydro-N-acetyl-beta-muramate + H2O <=> ADP + N-Acetylmuramic acid 6-phosphate (R12755, EC 2.7.1.170). Catalysed by anhydro-N-acetylmuramic acid kinase: LK03_07620.
(2) N-Acetylmuramic acid 6-phosphate => N-Acetylmuramate. N-Acetylmuramic acid 6-phosphate + H2O <=> N-Acetylmuramate + Orthophosphate (R11785, EC 3.1.3.105). Catalysed by N-acetyl-D-muramate 6-phosphate phosphatase: LK03_11860.
(3) N-Acetylmuramate => N-Acetylmuramic acid alpha-1-phosphate. N-Acetylmuramate + ATP <=> N-Acetylmuramic acid alpha-1-phosphate + ADP (R11024, EC 2.7.1.221). Catalysed by N-acetylmuramate 1-kinase: LK03_07485.
(4) N-Acetylmuramic acid alpha-1-phosphate => UDP-N-acetylmuramate. N-Acetylmuramic acid alpha-1-phosphate + UTP <=> UDP-N-acetylmuramate + Diphosphate (R11025, EC 2.7.7.99). Catalysed by N-acetyl-alpha-D-muramate 1-phosphate uridylyltransferase: LK03_07490.

## UDP-Glc biosynthesis, Glc => UDP-Glc (module M00549, complete in this genome)
(1) alpha-D-Glucose => alpha-D-Glucose 6-phosphate. ATP + alpha-D-Glucose <=> ADP + alpha-D-Glucose 6-phosphate (R01786, EC 2.7.1.2). Catalysed by glucokinase: LK03_10345.
(2) alpha-D-Glucose 6-phosphate => D-Glucose 1-phosphate. D-Glucose 1-phosphate <=> alpha-D-Glucose 6-phosphate (R00959, EC 5.4.2.2). Catalysed by phosphoglucomutase: LK03_18365; phosphomannomutase / phosphoglucomutase: LK03_05520, LK03_21295.
(3) D-Glucose 1-phosphate => UDP-glucose. UTP + D-Glucose 1-phosphate <=> Diphosphate + UDP-glucose (R00289, EC 2.7.7.9). Catalysed by UTP--glucose-1-phosphate uridylyltransferase: LK03_15650.

## UDP-QuiNAc biosynthesis, UDP-GlcNAc => UDP-QuiNAc (module M01009, complete in this genome)
(1) UDP-N-acetyl-alpha-D-glucosamine => UDP-2-acetamido-4-dehydro-2,6-dideoxyglucose. UDP-N-acetyl-alpha-D-glucosamine <=> UDP-2-acetamido-4-dehydro-2,6-dideoxyglucose + H2O (R10266, EC 4.2.1.135). Catalysed by UDP-N-acetylglucosamine 4,6-dehydratase: LK03_11935.
(2) UDP-2-acetamido-4-dehydro-2,6-dideoxyglucose => UDP-2-acetamido-2,6-dideoxy-alpha-D-glucose. UDP-2-acetamido-4-dehydro-2,6-dideoxyglucose + NADPH + H+ <=> UDP-2-acetamido-2,6-dideoxy-alpha-D-glucose + NADP+ (R12556, EC 1.1.1.426). Catalysed by UDP-N-acetyl-alpha-D-quinovosamine dehydrogenase: LK03_11925. Alternatively: UDP-2-acetamido-4-dehydro-2,6-dideoxyglucose + NADH + H+ <=> UDP-2-acetamido-2,6-dideoxy-alpha-D-glucose + NAD+ (R12760, EC 1.1.1.426). Catalysed by UDP-N-acetyl-alpha-D-quinovosamine dehydrogenase: LK03_11925.

## UDP-GlcA/GalA biosynthesis, UDP-Glc => UDP-GlcA => UDP-GalA (module M00999, complete in this genome)
(1) UDP-glucose => UDP-glucuronate. UDP-glucose + H2O + 2 NAD+ <=> UDP-glucuronate + 2 NADH + 2 H+ (R00286, EC 1.1.1.22). Catalysed by UDPglucose 6-dehydrogenase: LK03_16805.
(2) UDP-glucuronate <=> UDP-D-galacturonate (R01385, EC 5.1.3.6). Catalysed by UDP-glucuronate 4-epimerase: LK03_16800.

## ADP-LDmanHep biosynthesis, sedoheptulose-7P => ADP-LDmanHep (module M00064, partly present)
(1) Sedoheptulose 7-phosphate <=> D-glycero-beta-D-manno-Heptose 7-phosphate (R05645, EC 5.3.1.28). Catalysed by D-sedoheptulose 7-phosphate isomerase: LK03_10025.
(2) D-glycero-beta-D-manno-Heptose 7-phosphate => D-glycero-beta-D-manno-Heptose 1,7-bisphosphate. ATP + D-glycero-beta-D-manno-Heptose 7-phosphate <=> ADP + D-glycero-beta-D-manno-Heptose 1,7-bisphosphate (R05646, EC 2.7.1.167). Catalysed by D-beta-D-heptose 7-phosphate kinase / D-beta-D-heptose 1-phosphate adenosyltransferase: LK03_03375.
(3) D-glycero-beta-D-manno-Heptose 1,7-bisphosphate => D-glycero-beta-D-manno-Heptose 1-phosphate. D-glycero-beta-D-manno-Heptose 1,7-bisphosphate + H2O <=> D-glycero-beta-D-manno-Heptose 1-phosphate + Orthophosphate (R05647, EC 3.1.3.82). Catalysed by D-glycero-D-manno-heptose 1,7-bisphosphate phosphatase: LK03_06315.
(4) D-glycero-beta-D-manno-Heptose 1-phosphate => ADP-D-glycero-beta-D-manno-heptose. ATP + D-glycero-beta-D-manno-Heptose 1-phosphate <=> Diphosphate + ADP-D-glycero-beta-D-manno-heptose (R05644, EC 2.7.7.70). Catalysed by D-beta-D-heptose 7-phosphate kinase / D-beta-D-heptose 1-phosphate adenosyltransferase: LK03_03375.
(5) ADP-D-glycero-beta-D-manno-heptose => ADP-L-glycero-beta-D-manno-heptose. Reaction R05176.

## GDP-DDmanHep biosynthesis, sedoheptulose-7P => GDP-DDmanHep (module M01028, partly present)
(1) Sedoheptulose 7-phosphate <=> D-glycero-alpha-D-manno-Heptose 7-phosphate (R09769, EC 5.3.1.28). Catalysed by D-sedoheptulose 7-phosphate isomerase: LK03_10025.
(2) D-glycero-alpha-D-manno-Heptose 7-phosphate => D-glycero-alpha-D-manno-Heptose 1,7-bisphosphate. Reaction R09770.
(3) D-glycero-alpha-D-manno-Heptose 1,7-bisphosphate => D-glycero-alpha-D-manno-Heptose 1-phosphate. D-glycero-alpha-D-manno-Heptose 1,7-bisphosphate + H2O <=> D-glycero-alpha-D-manno-Heptose 1-phosphate + Orthophosphate (R09771, EC 3.1.3.83). Catalysed by D-glycero-D-manno-heptose 1,7-bisphosphate phosphatase: LK03_06315.
(4) D-glycero-alpha-D-manno-Heptose 1-phosphate => GDP-D-glycero-alpha-D-manno-heptose. Reaction R09772.

## Further reactions
CDP-4-dehydro-6-deoxy-D-glucose => CDP-4-dehydro-3,6-dideoxy-D-glucose. CDP-4-dehydro-3,6-dideoxy-D-glucose + NAD+ + H2O <=> CDP-4-dehydro-6-deoxy-D-glucose + NADH + H+ (R03391, EC 1.17.1.1). Catalysed by CDP-4-dehydro-6-deoxyglucose reductase, E3: LK03_05265.
CDP-4-dehydro-6-deoxy-D-glucose => CDP-4-dehydro-3,6-dideoxy-D-glucose. CDP-4-dehydro-3,6-dideoxy-D-glucose + NADP+ + H2O <=> CDP-4-dehydro-6-deoxy-D-glucose + NADPH + H+ (R03392, EC 1.17.1.1). Catalysed by CDP-4-dehydro-6-deoxyglucose reductase, E3: LK03_05265.
D-Mannose 6-phosphate <=> D-Mannose 1-phosphate (R01818, EC 5.4.2.8). Catalysed by phosphomannomutase / phosphoglucomutase: LK03_05520, LK03_21295.
UDP-N-acetyl-alpha-D-glucosamine <=> UDP-N-acetyl-D-mannosamine (R00420, EC 5.1.3.14). Catalysed by UDP-N-acetylglucosamine 2-epimerase (non-hydrolysing): LK03_05860.
UDP-glucose <=> UDP-alpha-D-galactose (R00291, EC 5.1.3.2). Catalysed by UDP-glucose 4-epimerase: LK03_07955.
alpha-D-Glucose 6-phosphate <=> D-Fructose 6-phosphate (R13199, EC 5.3.1.9). Catalysed by glucose-6-phosphate isomerase: LK03_02540.
N-Acetyl-D-glucosamine => N-Acetyl-alpha-D-glucosamine 1-phosphate. N-Acetyl-D-glucosamine + ATP <=> N-Acetyl-alpha-D-glucosamine 1-phosphate + ADP (R08968, EC 2.7.1.162, 2.7.1.-). Catalysed by N-acetylmuramate 1-kinase: LK03_07485.

## Modules complete in this genome
CMP-KDO biosynthesis, ribulose-5P => CMP-KDO (M00063)
UDP-Glc biosynthesis, Glc => UDP-Glc (M00549)
dTDP-L-Rha biosynthesis, Glc-1P => dTDP-L-Rha (M00793)
UDP-GlcNAc biosynthesis, prokaryotes, Fru-6P => UDP-GlcNAc (M00909)
UDP-MurNAc biosynthesis, Fru-6P => UDP-MurNAc (M00995)
UDP-GlcA/GalA biosynthesis, UDP-Glc => UDP-GlcA => UDP-GalA (M00999)
UDP-QuiNAc biosynthesis, UDP-GlcNAc => UDP-QuiNAc (M01009)
UDP-MurNAc biosynthesis, anhMurNAc => UDP-MurNAc (M00996)
